# Biotin metabolism - Halomonas sp. SS10-MC5
KEGG pathway hcam00780
Organism: Halomonas sp. SS10-MC5 (Prokaryotes > Bacteria > other Gammaproteobacteria > Halomonas)
Derived from the reference map by orthology, which does not show that the pathway is active here.
Class: Metabolism > Metabolism of cofactors and vitamins

[Biotin biosynthesis, pimeloyl-ACP/CoA => biotin (module M00123, complete in this genome)]
(1) Pimeloyl-[acyl-carrier protein] => 8-Amino-7-oxononanoate. Pimeloyl-[acyl-carrier protein] + L-Alanine <=> 8-Amino-7-oxononanoate + Acyl-carrier protein + CO2 (R10124, EC 2.3.1.47). Catalysed by 8-amino-7-oxononanoate synthase: bioF (I4484_13345).
(2) New starting compound: Pimeloyl-CoA => 8-Amino-7-oxononanoate. Pimeloyl-CoA + L-Alanine <=> 8-Amino-7-oxononanoate + CoA + CO2 (R03210, EC 2.3.1.47). Catalysed by 8-amino-7-oxononanoate synthase: bioF.
(3) 8-Amino-7-oxononanoate => 7,8-Diaminononanoate. S-Adenosyl-L-methionine + 8-Amino-7-oxononanoate <=> S-Adenosyl-4-methylthio-2-oxobutanoate + 7,8-Diaminononanoate (R03231, EC 2.6.1.62). Catalysed by adenosylmethionine---8-amino-7-oxononanoate aminotransferase: bioA (I4484_13370).
(4) 7,8-Diaminononanoate => Dethiobiotin. ATP + 7,8-Diaminononanoate + CO2 <=> ADP + Orthophosphate + Dethiobiotin (R03182, EC 6.3.3.3). Catalysed by dethiobiotin synthetase: bioD (I4484_13360).
(5) Dethiobiotin => Biotin. Dethiobiotin + Sulfur donor + 2 S-Adenosyl-L-methionine + 2 e- + 2 H+ <=> Biotin + 2 L-Methionine + 2 5'-Deoxyadenosine (R01078, EC 2.8.1.6). Catalysed by biotin synthase: bioB (I4484_13340).

[Pimeloyl-ACP biosynthesis, BioC-BioH pathway, malonyl-ACP => pimeloyl-ACP (module M00572, partly present)]
(1) Malonyl-[acyl-carrier protein] => Malonyl-[acp] methyl ester. S-Adenosyl-L-methionine + Malonyl-[acyl-carrier protein] <=> S-Adenosyl-L-homocysteine + Malonyl-[acp] methyl ester (R09543, EC 2.1.1.197). Catalysed by malonyl-CoA O-methyltransferase: I4484_13355.
(2) Malonyl-[acp] methyl ester => 3-Ketoglutaryl-[acp] methyl ester. Malonyl-[acp] methyl ester + Malonyl-[acyl-carrier protein] <=> 3-Ketoglutaryl-[acp] methyl ester + CO2 + Acyl-carrier protein (R10115, EC 2.3.1.179, 2.3.1.41). Catalysed by 3-oxoacyl-[acyl-carrier-protein] synthase I: fabB (I4484_18205); 3-oxoacyl-[acyl-carrier-protein] synthase II: fabF (I4484_08240), fabF (I4484_08965).
(3) 3-Ketoglutaryl-[acp] methyl ester => 3-Hydroxyglutaryl-[acp] methyl ester. 3-Ketoglutaryl-[acp] methyl ester + NADPH + H+ <=> 3-Hydroxyglutaryl-[acp] methyl ester + NADP+ (R10116, EC 1.1.1.100). Catalysed by 3-oxoacyl-[acyl-carrier protein] reductase: fabG (I4484_08230), I4484_09425, I4484_11585, I4484_15330, I4484_18845, I4484_03860.
(4) 3-Hydroxyglutaryl-[acp] methyl ester => Enoylglutaryl-[acp] methyl ester. 3-Hydroxyglutaryl-[acp] methyl ester <=> Enoylglutaryl-[acp] methyl ester + H2O (R10117, EC 4.2.1.59). Catalysed by 3-hydroxyacyl-[acyl-carrier-protein] dehydratase: fabZ (I4484_02640).
(5) Enoylglutaryl-[acp] methyl ester => Glutaryl-[acp] methyl ester. Reaction R10118. No gene is listed for this step.
(6) Glutaryl-[acp] methyl ester => 3-Ketopimeloyl-[acp] methyl ester. Glutaryl-[acp] methyl ester + Malonyl-[acyl-carrier protein] <=> 3-Ketopimeloyl-[acp] methyl ester + CO2 + Acyl-carrier protein (R10119, EC 2.3.1.179, 2.3.1.41). Catalysed by 3-oxoacyl-[acyl-carrier-protein] synthase I: fabB; 3-oxoacyl-[acyl-carrier-protein] synthase II: fabF.
(7) 3-Ketopimeloyl-[acp] methyl ester => 3-Hydroxypimeloyl-[acp] methyl ester. 3-Ketopimeloyl-[acp] methyl ester + NADPH + H+ <=> 3-Hydroxypimeloyl-[acp] methyl ester + NADP+ (R10120, EC 1.1.1.100). Catalysed by 3-oxoacyl-[acyl-carrier protein] reductase: fabG, I4484_09425, I4484_11585, I4484_15330, I4484_18845, I4484_03860.
(8) 3-Hydroxypimeloyl-[acp] methyl ester => Enoylpimeloyl-[acp] methyl ester. 3-Hydroxypimeloyl-[acp] methyl ester <=> Enoylpimeloyl-[acp] methyl ester + H2O (R10121, EC 4.2.1.59). Catalysed by 3-hydroxyacyl-[acyl-carrier-protein] dehydratase: fabZ.
(9) Enoylpimeloyl-[acp] methyl ester => Pimeloyl-[acyl-carrier protein] methyl ester. Reaction R10122. No gene is listed for this step.
(10) Pimeloyl-[acyl-carrier protein] methyl ester => Pimeloyl-[acyl-carrier protein]. Pimeloyl-[acyl-carrier protein] methyl ester + H2O <=> Pimeloyl-[acyl-carrier protein] + Methanol (R09725, EC 3.1.1.85). Catalysed by pimeloyl-[acyl-carrier protein] methyl ester esterase: I4484_13350.

[Further reactions]
8-Amino-7-(carboxyamino)nonanoate => Dethiobiotin. 8-Amino-7-(carboxyamino)nonanoate + ATP <=> Dethiobiotin + ADP + Orthophosphate (R12934, EC 6.3.3.3). Catalysed by dethiobiotin synthetase: bioD.
Biotin => Biotinyl-5'-AMP. ATP + Biotin <=> Diphosphate + Biotinyl-5'-AMP (R01074, EC 6.3.4.15). Catalysed by BirA family transcriptional regulator, biotin operon repressor / biotin---[acetyl-CoA-carboxylase] ligase: I4484_18460.
Biotinyl-5'-AMP => Holo-[carboxylase]. Biotinyl-5'-AMP + Apo-[carboxylase] <=> AMP + Holo-[carboxylase] (R05145, EC 6.3.4.15). Catalysed by BirA family transcriptional regulator, biotin operon repressor / biotin---[acetyl-CoA-carboxylase] ligase: I4484_18460.

[Modules complete in this genome]
Biotin biosynthesis, pimeloyl-ACP/CoA => biotin (M00123)
